One subsystem of Lactobacillus brevis strain TMW 1.2108 (Tjmoutinho/Lactobacillus), a genome-scale metabolic model of Levilactobacillus brevis: 9 reactions and 9 genes.
The model file names no subsystems; reactions are grouped by the subsystem or pathway that their identifiers have in BiGG, VMH, KEGG or MetaCyc, so a group may be only a fragment of its pathway.

1. Serine-phosphoethanolamine ethanolaminephosphohydrolase, EC 3.1.4.13
   H2O + Serine phosphoethanolamine <-> L-Serine + H+ + Phosphoethanolamine  (cytosol)
   Genes: 1580__SBML_DOTwSBML_DOT__peg_._2319

2. CTP:ethanolamine-phosphate cytidylyltransferase, EC 2.7.7.14
   CTP + Phosphoethanolamine <-> PPi + CDPethanolamine  (cytosol)
   Genes: 1580__SBML_DOTwSBML_DOT__peg_._1108

3. sn-Glycero-3-phosphocholine glycerophosphohydrolase, EC 3.1.4.2, 3.1.4.46
   H2O + Glycerophosphocholine -> H+ + Glycerol-3-phosphate + Choline  (cytosol)
   Genes: 1580__SBML_DOTwSBML_DOT__peg_._1143 or 1580__SBML_DOTwSBML_DOT__peg_._168 or 1580__SBML_DOTwSBML_DOT__peg_._961

4. sn-Glycerol-3-phosphate:NADP+ 2-oxidoreductase, EC 1.1.1.94
   NADP + Glycerol-3-phosphate <-> NADPH + H+ + Glycerone-phosphate  (cytosol)
   Genes: 1580__SBML_DOTwSBML_DOT__peg_._744 or 1580__SBML_DOTwSBML_DOT__peg_._744

5. sn-Glycerol-3-phosphate:NAD+ 2-oxidoreductase, EC 1.1.1.8, 1.1.1.94
   NAD + Glycerol-3-phosphate <-> NADH + H+ + Glycerone-phosphate  (cytosol)
   Genes: 1580__SBML_DOTwSBML_DOT__peg_._744 or 1580__SBML_DOTwSBML_DOT__peg_._744

6. sn-Glycero-3-phosphoethanolamine glycerophosphohydrolase, EC 3.1.4.2, 3.1.4.46
   H2O + Glycerophosphoethanolamine <-> H+ + Glycerol-3-phosphate + Aminoethanol  (cytosol)
   Genes: 1580__SBML_DOTwSBML_DOT__peg_._1143 or 1580__SBML_DOTwSBML_DOT__peg_._168 or 1580__SBML_DOTwSBML_DOT__peg_._961

7. CTP:sn-glycerol-3-phosphate cytidylyltransferase, EC 2.7.7.39
   CTP + Glycerol-3-phosphate <-> PPi + CDPglycerol  (cytosol)
   Genes: 1580__SBML_DOTwSBML_DOT__peg_._1768

8. ethanolamine ammonia-lyase (acetaldehyde-forming), EC 4.3.1.7
   Aminoethanol <-> NH3 + Acetaldehyde  (cytosol)
   Genes: 1580__SBML_DOTwSBML_DOT__peg_._289

9. ATP:choline phosphotransferase, EC 2.7.1.32
   ATP + Choline <-> ADP + H+ + Phosphocholine  (cytosol)
   Genes: 1580__SBML_DOTwSBML_DOT__peg_._1287

Genes: 1580__SBML_DOTwSBML_DOT__peg_._289, 1580__SBML_DOTwSBML_DOT__peg_._744, 1580__SBML_DOTwSBML_DOT__peg_._2319, 1580__SBML_DOTwSBML_DOT__peg_._1143, 1580__SBML_DOTwSBML_DOT__peg_._168, 1580__SBML_DOTwSBML_DOT__peg_._961, 1580__SBML_DOTwSBML_DOT__peg_._1108, 1580__SBML_DOTwSBML_DOT__peg_._1287, 1580__SBML_DOTwSBML_DOT__peg_._1768

Subsystem: Glycerophospholipid metabolism